Metabolic pathways - Rhodococcus sp. P1Y (part 4 of 9)
KEGG pathway rhop01100
Organism: Rhodococcus sp. P1Y (Prokaryotes > Bacteria > Actinomycetota > Rhodococcus)
The steps and any description are KEGG's general ones. This genome's genes are matched to them by orthology.

Glycine cleavage system (module M00621, complete in this genome):
Step 2: [Protein]-S8-aminomethyldihydrolipoyllysine + Tetrahydrofolate <=> Dihydrolipoylprotein + 5,10-Methylenetetrahydrofolate + Ammonia (R04125, EC 2.1.2.10). Catalysed by glycine cleavage system T protein (aminomethyltransferase): gcvT (D8W71_19015).
Step 3: Dihydrolipoylprotein <=> Lipoylprotein. Dihydrolipoylprotein + NAD+ <=> Lipoylprotein + NADH + H+ (R03815, EC 1.8.1.4). Catalysed by dihydrolipoyl dehydrogenase: lpdA.
Step 4: From the substrate of step 2: Glycine + Tetrahydrofolate <=> Ammonia + 5,10-Methylenetetrahydrofolate. Glycine + Tetrahydrofolate + NAD+ <=> 5,10-Methylenetetrahydrofolate + Ammonia + CO2 + NADH + H+ (R01221, EC 1.4.1.27). Catalysed by glycine cleavage system P protein (glycine dehydrogenase): gcvP; dihydrolipoyl dehydrogenase: lpdA; glycine cleavage system T protein (aminomethyltransferase): gcvT; glycine cleavage system H protein: D8W71_00060, gcvH (D8W71_17610).

Galactose degradation, Leloir pathway, galactose => alpha-D-glucose-1P (module M00632, complete in this genome):
Step 1: D-Galactose <=> alpha-D-Galactose (R10619, EC 5.1.3.3). Catalysed by aldose 1-epimerase: D8W71_09970.
Step 2: alpha-D-Galactose <=> alpha-D-Galactose 1-phosphate. ATP + alpha-D-Galactose <=> ADP + alpha-D-Galactose 1-phosphate (R01092, EC 2.7.1.6). Catalysed by galactokinase: D8W71_22560.
Step 3: alpha-D-Galactose 1-phosphate + UDP-glucose <=> UDP-alpha-D-galactose + D-Glucose 1-phosphate. UDP-glucose + alpha-D-Galactose 1-phosphate <=> D-Glucose 1-phosphate + UDP-alpha-D-galactose (R00955, EC 2.7.7.12). Catalysed by UDPglucose--hexose-1-phosphate uridylyltransferase: galT (D8W71_22565).
Step 4: UDP-alpha-D-galactose <=> UDP-glucose. UDP-glucose <=> UDP-alpha-D-galactose (R00291, EC 5.1.3.2). Catalysed by UDP-glucose 4-epimerase: galE (D8W71_15885), D8W71_25245.

Leucine biosynthesis, 2-oxoisovalerate => 2-oxoisocaproate (module M00432, complete in this genome):
Step 1: 3-Methyl-2-oxobutanoic acid + Acetyl-CoA <=> alpha-Isopropylmalate. alpha-Isopropylmalate + CoA <=> Acetyl-CoA + 3-Methyl-2-oxobutanoic acid + H2O (R01213, EC 2.3.3.13). Catalysed by 2-isopropylmalate synthase: leuA (D8W71_00860), D8W71_05350.
Step 2: alpha-Isopropylmalate => (2R,3S)-3-Isopropylmalate. alpha-Isopropylmalate <=> 2-Isopropylmaleate + H2O (R03968, EC 4.2.1.33). Catalysed by 3-isopropylmalate/(R)-2-methylmalate dehydratase large subunit: leuC (D8W71_14780); 3-isopropylmalate/(R)-2-methylmalate dehydratase small subunit: leuD (D8W71_14785). Then: (2R,3S)-3-Isopropylmalate <=> 2-Isopropylmaleate + H2O (R04001, EC 4.2.1.33). Catalysed by 3-isopropylmalate/(R)-2-methylmalate dehydratase large subunit: leuC; 3-isopropylmalate/(R)-2-methylmalate dehydratase small subunit: leuD.
Step 3: (2R,3S)-3-Isopropylmalate <=> 4-Methyl-2-oxopentanoate. (2R,3S)-3-Isopropylmalate + NAD+ <=> (2S)-2-Isopropyl-3-oxosuccinate + NADH + H+ (R04426, EC 1.1.1.85). Catalysed by 3-isopropylmalate dehydrogenase: D8W71_14730, D8W71_18255, D8W71_22015. Then: 4-Methyl-2-oxopentanoate + CO2 <=> (2S)-2-Isopropyl-3-oxosuccinate (R01652). Non-enzymatic.

Glycogen biosynthesis, glucose-1P => glycogen/starch (module M00854, complete in this genome):
Step 1: D-Glucose 1-phosphate <=> UDP-glucose. Reaction R00289 (D8W71_10825), as in step 3 of module M00549.
Step 2: UDP-glucose <=> Amylose. UDP-glucose + Amylose <=> UDP + Amylose (R00292, EC 2.4.1.11). Catalysed by glycogen synthase: D8W71_14580.
Step 3: From the substrate of step 1: D-Glucose 1-phosphate <=> ADP-glucose. ATP + D-Glucose 1-phosphate <=> Diphosphate + ADP-glucose (R00948, EC 2.7.7.27). Catalysed by glucose-1-phosphate adenylyltransferase: glgC (D8W71_23895).
Step 4: ADP-glucose <=> Amylose. Reaction R02421. No gene is listed for this step.
Step 5: Amylose <=> Starch (R02110, EC 2.4.1.18). Catalysed by 1,4-alpha-glucan branching enzyme: glgB (D8W71_21430); 1,4-alpha-glucan branching enzyme: D8W71_14585.

Lipoic acid biosynthesis, plants and bacteria, octanoyl-ACP => dihydrolipoyl-E2/H (module M00881, complete in this genome):
Step 1: Octanoyl-[acp] <=> [Lipoyl-carrier protein E2]-N6-octanoyl-L-lysine. Octanoyl-[acp] + Lipoyl-carrier protein E2 <=> [Lipoyl-carrier protein E2]-N6-octanoyl-L-lysine + Acyl-carrier protein (R12427, EC 2.3.1.181). Catalysed by lipoyl(octanoyl) transferase: lipB (D8W71_19045).
Step 2: [Lipoyl-carrier protein E2]-N6-octanoyl-L-lysine <=> Enzyme N6-(dihydrolipoyl)lysine. [Lipoyl-carrier protein E2]-N6-octanoyl-L-lysine + [Fe-S] cluster scaffold protein carrying a [4Fe-4S]2+ cluster + 2 S-Adenosyl-L-methionine + 2 Reduced [2Fe-2S] ferredoxin + 8 H+ <=> Enzyme N6-(dihydrolipoyl)lysine + [Fe-S] cluster scaffold protein + 2 Hydrogen sulfide + 4 Fe2+ + 2 L-Methionine + 2 5'-Deoxyadenosine + 2 Oxidized [2Fe-2S] ferredoxin (R12423, EC 2.8.1.8). Catalysed by lipoyl synthase: lipA (D8W71_19050).
Step 3: From the substrate of step 1: Octanoyl-[acp] <=> [Glycine cleavage system H]-N6-octanoyl-L-lysine. Octanoyl-[acp] + Glycine cleavage system H <=> [Glycine cleavage system H]-N6-octanoyl-L-lysine + Acyl-carrier protein (R12428, EC 2.3.1.181). Catalysed by lipoyl(octanoyl) transferase: lipB.
Step 4: [Glycine cleavage system H]-N6-octanoyl-L-lysine <=> Dihydrolipoylprotein. [Glycine cleavage system H]-N6-octanoyl-L-lysine + [Fe-S] cluster scaffold protein carrying a [4Fe-4S]2+ cluster + 2 S-Adenosyl-L-methionine + 2 Reduced [2Fe-2S] ferredoxin + 8 H+ <=> Dihydrolipoylprotein + [Fe-S] cluster scaffold protein + 2 Hydrogen sulfide + 4 Fe2+ + 2 L-Methionine + 2 5'-Deoxyadenosine + 2 Oxidized [2Fe-2S] ferredoxin (R12424, EC 2.8.1.8). Catalysed by lipoyl synthase: lipA.

Guanine ribonucleotide degradation, GMP => Urate (module M00959, complete in this genome):
Step 1: GMP <=> Guanosine. GMP + H2O <=> Guanosine + Orthophosphate (R01227, EC 3.1.3.5). Catalysed by 5'-nucleotidase: D8W71_26275.
Step 2: Guanosine <=> Guanine. Guanosine + Orthophosphate <=> Guanine + alpha-D-Ribose 1-phosphate (R02147, EC 2.4.2.1). Catalysed by purine-nucleoside phosphorylase: D8W71_13580; purine-nucleoside/S-methyl-5'-thioadenosine phosphorylase / adenosine deaminase: pgeF.
Step 3: Guanine <=> Xanthine. Guanine + H2O <=> Xanthine + Ammonia (R01676, EC 3.5.4.3). Catalysed by guanine deaminase: D8W71_24490.
Step 4: Xanthine <=> Urate. Reaction R02103 (D8W71_23540, D8W71_23545, D8W71_23550), as in step 1 of module M00546.

Thiamine salvage pathway, HMP/HET => TMP (module M00899, complete in this genome):
Step 1: 5-(2-Hydroxyethyl)-4-methylthiazole <=> 4-Methyl-5-(2-phosphooxyethyl)thiazole. ATP + 5-(2-Hydroxyethyl)-4-methylthiazole <=> ADP + 4-Methyl-5-(2-phosphooxyethyl)thiazole (R04448, EC 2.7.1.50). Catalysed by hydroxyethylthiazole kinase: D8W71_09065.
Step 2: New starting compound: 4-Amino-5-hydroxymethyl-2-methylpyrimidine <=> 4-Amino-2-methyl-5-(phosphooxymethyl)pyrimidine. ATP + 4-Amino-5-hydroxymethyl-2-methylpyrimidine <=> ADP + 4-Amino-2-methyl-5-(phosphooxymethyl)pyrimidine (R03471, EC 2.7.1.49). Catalysed by hydroxymethylpyrimidine/phosphomethylpyrimidine kinase: thiD (D8W71_26015).
Step 3: 4-Amino-2-methyl-5-(phosphooxymethyl)pyrimidine <=> 4-Amino-5-hydroxymethyl-2-methylpyrimidine diphosphate. ATP + 4-Amino-2-methyl-5-(phosphooxymethyl)pyrimidine <=> ADP + 4-Amino-5-hydroxymethyl-2-methylpyrimidine diphosphate (R04509, EC 2.7.4.7). Catalysed by hydroxymethylpyrimidine/phosphomethylpyrimidine kinase: thiD.
Step 4: 4-Amino-5-hydroxymethyl-2-methylpyrimidine diphosphate + 4-Methyl-5-(2-phosphooxyethyl)thiazole <=> Thiamin monophosphate. 4-Amino-5-hydroxymethyl-2-methylpyrimidine diphosphate + 4-Methyl-5-(2-phosphooxyethyl)thiazole <=> Diphosphate + Thiamin monophosphate (R03223, EC 2.5.1.3). Catalysed by thiamine-phosphate pyrophosphorylase: D8W71_26055.

Serine biosynthesis, glycerate-3P => serine (module M00020, complete in this genome):
Step 1: 3-Phospho-D-glycerate <=> 3-Phosphonooxypyruvate. 3-Phospho-D-glycerate + NAD+ <=> 3-Phosphonooxypyruvate + NADH + H+ (R01513, EC 1.1.1.95). Catalysed by D-3-phosphoglycerate dehydrogenase / 2-oxoglutarate reductase: D8W71_14725.
Step 2: 3-Phosphonooxypyruvate <=> O-Phospho-L-serine. O-Phospho-L-serine + 2-Oxoglutarate <=> 3-Phosphonooxypyruvate + L-Glutamate (R04173, EC 2.6.1.52). Catalysed by phosphoserine aminotransferase: D8W71_09950.
Step 3: O-Phospho-L-serine <=> L-Serine. O-Phospho-L-serine + H2O <=> L-Serine + Orthophosphate (R00582, EC 3.1.3.3). Catalysed by phosphoserine phosphatase: serB (D8W71_14525), D8W71_17365.

C10-C20 isoprenoid biosynthesis, bacteria (module M00364, complete in this genome):
Step 1: Dimethylallyl diphosphate + Isopentenyl diphosphate <=> Geranyl diphosphate. Dimethylallyl diphosphate + Isopentenyl diphosphate <=> Diphosphate + Geranyl diphosphate (R01658, EC 2.5.1.1). Catalysed by geranylgeranyl diphosphate synthase, type I: D8W71_18810.
Step 2: Geranyl diphosphate + Isopentenyl diphosphate <=> trans,trans-Farnesyl diphosphate. Geranyl diphosphate + Isopentenyl diphosphate <=> Diphosphate + trans,trans-Farnesyl diphosphate (R02003, EC 2.5.1.10). Catalysed by geranylgeranyl diphosphate synthase, type I: D8W71_18810.
Step 3: trans,trans-Farnesyl diphosphate + Isopentenyl diphosphate <=> Geranylgeranyl diphosphate. trans,trans-Farnesyl diphosphate + Isopentenyl diphosphate <=> Diphosphate + Geranylgeranyl diphosphate (R02061, EC 2.5.1.29). Catalysed by geranylgeranyl diphosphate synthase, type I: D8W71_18810.

Proline biosynthesis, glutamate => proline (module M00015, complete in this genome):
Step 1: L-Glutamate <=> L-Glutamyl 5-phosphate. ATP + L-Glutamate <=> ADP + L-Glutamyl 5-phosphate (R00239, EC 2.7.2.11). Catalysed by glutamate 5-kinase: D8W71_19930.
Step 2: L-Glutamyl 5-phosphate <=> L-Glutamate 5-semialdehyde. L-Glutamate 5-semialdehyde + Orthophosphate + NADP+ <=> L-Glutamyl 5-phosphate + NADPH + H+ (R03313, EC 1.2.1.41). Catalysed by glutamate-5-semialdehyde dehydrogenase: D8W71_19830.
Step 3: L-Glutamate 5-semialdehyde <=> (S)-1-Pyrroline-5-carboxylate. L-Glutamate 5-semialdehyde <=> (S)-1-Pyrroline-5-carboxylate + H2O (R03314). Non-enzymatic.
Step 4: (S)-1-Pyrroline-5-carboxylate <=> L-Proline. L-Proline + NADP+ <=> (S)-1-Pyrroline-5-carboxylate + NADPH + H+ (R01251, EC 1.5.1.2). Catalysed by pyrroline-5-carboxylate reductase: D8W71_25260.

Acylglycerol degradation (module M00098, complete in this genome):
Step 1: Triacylglycerol <=> 1,2-Diacyl-sn-glycerol. Triacylglycerol + H2O <=> 1,2-Diacyl-sn-glycerol + Fatty acid (R02250, EC 3.1.1.3). Catalysed by triacylglycerol lipase: D8W71_07605, D8W71_12300.
Step 2: 1,2-Diacyl-sn-glycerol <=> 1-Acylglycerol. 1,2-Diacyl-sn-glycerol + H2O <=> 1-Acylglycerol + Fatty acid (R02687, EC 3.1.1.3). Catalysed by triacylglycerol lipase: D8W71_07605, D8W71_12300.
Step 3: 1-Acylglycerol <=> Glycerol. 1-Acylglycerol + H2O <=> Glycerol + Fatty acid (R01351, EC 3.1.1.23). Catalysed by acylglycerol lipase: D8W71_04825.

Propanoyl-CoA metabolism, propanoyl-CoA => succinyl-CoA (module M00741, complete in this genome):
Step 1: Propanoyl-CoA <=> (S)-Methylmalonyl-CoA. ATP + Propanoyl-CoA + HCO3- <=> ADP + Orthophosphate + (S)-Methylmalonyl-CoA (R01859, EC 6.4.1.3). Catalysed by acetyl-CoA/propionyl-CoA/long-chain acyl-CoA carboxylase, biotin carboxylase, biotin carboxyl carrier protein: D8W71_01540, D8W71_13765; acetyl-CoA/propionyl-CoA carboxylase carboxyl transferase subunit: D8W71_19335; propionyl-CoA/long-chain acyl-CoA carboxylase carboxyl transferase subunit: D8W71_13830; acyl-CoA carboxylase epsilon subunit: D8W71_13825.
Step 2: (S)-Methylmalonyl-CoA <=> (R)-Methylmalonyl-CoA. (R)-Methylmalonyl-CoA <=> (S)-Methylmalonyl-CoA (R02765, EC 5.1.99.1). Catalysed by methylmalonyl-CoA/ethylmalonyl-CoA epimerase: D8W71_11290, D8W71_11360, mce (D8W71_21455).
Step 3: (R)-Methylmalonyl-CoA <=> Succinyl-CoA (R00833, EC 5.4.99.2). Catalysed by methylmalonyl-CoA mutase: mutA (D8W71_16825), D8W71_16830.

Phosphatidylethanolamine (PE) biosynthesis, PA => PS => PE (module M00093, complete in this genome):
Step 1: Phosphatidate <=> CDP-diacylglycerol. CTP + Phosphatidate <=> Diphosphate + CDP-diacylglycerol (R01799, EC 2.7.7.41). Catalysed by phosphatidate cytidylyltransferase: D8W71_15080.
Step 2: CDP-diacylglycerol <=> Phosphatidylserine. CDP-diacylglycerol + L-Serine <=> CMP + Phosphatidylserine (R01800, EC 2.7.8.8). Catalysed by CDP-diacylglycerol---serine O-phosphatidyltransferase: pssA (D8W71_25895).
Step 3: Phosphatidylserine <=> Phosphatidylethanolamine. Phosphatidylserine <=> Phosphatidylethanolamine + CO2 (R02055, EC 4.1.1.65). Catalysed by phosphatidylserine decarboxylase: D8W71_25890.

Arginine biosynthesis, ornithine => arginine (module M00844, complete in this genome):
Step 1: Carbamoyl phosphate + L-Ornithine <=> L-Citrulline. Carbamoyl phosphate + L-Ornithine <=> Orthophosphate + L-Citrulline (R01398, EC 2.1.3.3). Catalysed by ornithine carbamoyltransferase: argF (D8W71_18105).
Step 2: L-Citrulline + L-Aspartate <=> N-(L-Arginino)succinate. ATP + L-Citrulline + L-Aspartate <=> AMP + Diphosphate + N-(L-Arginino)succinate (R01954, EC 6.3.4.5). Catalysed by argininosuccinate synthase: D8W71_04625, D8W71_18095.
Step 3: N-(L-Arginino)succinate <=> L-Arginine + Fumarate. N-(L-Arginino)succinate <=> Fumarate + L-Arginine (R01086, EC 4.3.2.1). Catalysed by argininosuccinate lyase: argH (D8W71_18090).

GDP-Man biosynthesis, Fru-6P => GDP-Man (module M01000, complete in this genome):
Step 1: D-Fructose 6-phosphate <=> D-Mannose 6-phosphate. D-Mannose 6-phosphate <=> D-Fructose 6-phosphate (R00772, EC 5.3.1.8). Catalysed by mannose-6-phosphate isomerase: manA (D8W71_13940).
Step 2: D-Mannose 6-phosphate <=> D-Mannose 1-phosphate (R01818, EC 5.4.2.8). Catalysed by phosphomannomutase: D8W71_13575, D8W71_13930.
Step 3: D-Mannose 1-phosphate <=> GDP-mannose. GTP + D-Mannose 1-phosphate <=> Diphosphate + GDP-mannose (R00885, EC 2.7.7.13). Catalysed by mannose-1-phosphate guanylyltransferase: D8W71_13895.

Phosphate acetyltransferase-acetate kinase pathway, acetyl-CoA => acetate (module M00579, complete in this genome):
Step 1: Acetyl-CoA <=> Acetyl phosphate. Acetyl-CoA + Orthophosphate <=> CoA + Acetyl phosphate (R00230, EC 2.3.1.8). Catalysed by phosphate acetyltransferase: D8W71_26085.
Step 2: Acetyl phosphate <=> Acetate. ATP + Acetate <=> ADP + Acetyl phosphate (R00315, EC 2.7.2.1). Catalysed by acetate kinase: D8W71_26080.

Proline degradation, proline => glutamate (module M00970, complete in this genome):
Step 1: L-Proline <=> (S)-1-Pyrroline-5-carboxylate. L-Proline + Quinone <=> (S)-1-Pyrroline-5-carboxylate + Hydroquinone (R01253, EC 1.5.5.2). Catalysed by proline dehydrogenase: D8W71_08970.
Step 2: (S)-1-Pyrroline-5-carboxylate <=> L-Glutamate 5-semialdehyde. L-Glutamate 5-semialdehyde <=> (S)-1-Pyrroline-5-carboxylate + H2O (R03314). Non-enzymatic.
Step 3: L-Glutamate 5-semialdehyde <=> L-Glutamate. L-Glutamate 5-semialdehyde + NADP+ + H2O <=> L-Glutamate + NADPH + H+ (R13148, EC 1.2.1.88). Catalysed by 1-pyrroline-5-carboxylate dehydrogenase: pruA (D8W71_08975), D8W71_11665.

Meromycolic acid biosynthesis, initiation and elongation FAS II (KasA and KasB) (module M00886, partly present):
Step 1: Acetyl-CoA <=> Malonyl-CoA. Reaction R00742 (D8W71_14055, D8W71_01540, D8W71_13765, D8W71_19335), as in step 1 of module M00885.
Step 2: Malonyl-CoA + Acyl-carrier protein <=> Malonyl-[acyl-carrier protein]. Reaction R01626 (D8W71_19320, D8W71_21340), as in step 2 of module M00885.
Step 3: Long-chain acyl-CoA + Malonyl-[acyl-carrier protein] => Long-chain 3-oxoacyl-[acyl-carrier protein]. Reaction R13257 (D8W71_03360), as in step 3 of module M00885.
Step 4: From the product of step 2: Long-chain acyl-[acyl-carrier protein] + Malonyl-[acyl-carrier protein] => Long-chain 3-oxoacyl-[acyl-carrier protein]. Reaction R13258 (D8W71_04420, D8W71_19330), as in step 4 of module M00885.
Step 5: Long-chain 3-oxoacyl-[acyl-carrier protein] => Long-chain (3R)-3-hydroxyacyl-[acyl-carrier protein]. Reaction R13259 (D8W71_16775), as in step 5 of module M00885.
Step 6: Long-chain (3R)-3-hydroxyacyl-[acyl-carrier protein] => Long-chain trans-2-enoyl-[acyl-carrier protein]. Reaction R13260 (D8W71_24865, hadB), as in step 6 of module M00885.
Step 7: Long-chain trans-2-enoyl-[acyl-carrier protein] => Long-chain acyl-[acyl-carrier protein]. Reaction R13261 (fabI), as in step 7 of module M00885.
Step 8: From the product of step 2: Very-long-chain acyl-[acyl-carrier protein] + Malonyl-[acyl-carrier protein] => Very-long-chain 3-oxoacyl-[acyl-carrier protein]. Reaction R13262 (D8W71_04420, D8W71_19330), as in step 8 of module M00885.
Step 9: Very-long-chain 3-oxoacyl-[acyl-carrier protein] => Very-long-chain (3R)-3-hydroxyacyl-[acyl-carrier protein]. Reaction R13263 (D8W71_16775), as in step 9 of module M00885.
Step 10: Very-long-chain (3R)-3-hydroxyacyl-[acyl-carrier protein] => Very-long-chain trans-2-enoyl-[acyl-carrier protein]. Reaction R13264 (D8W71_24865, hadB), as in step 10 of module M00885.
Step 11: Very-long-chain trans-2-enoyl-[acyl-carrier protein] => Very-long-chain acyl-[acyl-carrier protein]. Reaction R13265 (fabI), as in step 11 of module M00885.
Step 12: From the product of step 2: Ultra-long-chain mono-unsaturated acyl-[acyl-carrier protein] + Malonyl-[acyl-carrier protein] <=> Ultra-long-chain mono-unsaturated 3-oxo-fatty acyl-[acyl-carrier protein]. Reaction R13266 (D8W71_04420, D8W71_19330), as in step 12 of module M00885.
Step 13: Ultra-long-chain mono-unsaturated 3-oxo-fatty acyl-[acyl-carrier protein] <=> Ultra-long-chain mono-unsaturated (3R)-3-hydroxyacyl-[acyl-carrier protein]. Reaction R13267 (D8W71_16775), as in step 13 of module M00885.
Step 14: Ultra-long-chain mono-unsaturated (3R)-3-hydroxyacyl-[acyl-carrier protein] <=> Ultra-long-chain mono-unsaturated trans-2-enoyl-[acyl-carrier protein]. Reaction R13268 (D8W71_24865, hadB), as in step 14 of module M00885.
Step 15: Ultra-long-chain mono-unsaturated trans-2-enoyl-[acyl-carrier protein] <=> Ultra-long-chain mono-unsaturated acyl-[acyl-carrier protein]. Reaction R13269 (fabI), as in step 15 of module M00885.
Step 16: From the product of step 2: Ultra-long-chain di-unsaturated acyl-[acyl-carrier protein] + Malonyl-[acyl-carrier protein] <=> Ultra-long-chain di-unsaturated 3-oxo-fatty acyl-[acyl-carrier protein]. Reaction R13270. No gene is listed for this step.
Step 17: Ultra-long-chain di-unsaturated 3-oxo-fatty acyl-[acyl-carrier protein] <=> Ultra-long-chain di-unsaturated (3R)-3-hydroxyacyl-[acyl-carrier protein]. Ultra-long-chain di-unsaturated (3R)-3-hydroxyacyl-[acyl-carrier protein] + NADP+ <=> Ultra-long-chain di-unsaturated 3-oxo-fatty acyl-[acyl-carrier protein] + NADPH + H+ (R13271, EC 1.1.1.-). Catalysed by meromycolic acid 3-oxoacyl-[acyl-carrier protein] reductase: D8W71_16775.
Step 18: Ultra-long-chain di-unsaturated (3R)-3-hydroxyacyl-[acyl-carrier protein] <=> Ultra-long-chain di-unsaturated trans-2-enoyl-[acyl-carrier protein]. Ultra-long-chain di-unsaturated (3R)-3-hydroxyacyl-[acyl-carrier protein] <=> Ultra-long-chain di-unsaturated trans-2-enoyl-[acyl-carrier protein] + H2O (R13272, EC 4.2.1.-). Catalysed by meromycolic acid (3R)-3-hydroxyacyl-[acyl-carrier protein] dehydratase HadB: hadB.
Step 19: Ultra-long-chain di-unsaturated trans-2-enoyl-[acyl-carrier protein] <=> Ultra-long-chain di-unsaturated acyl-[acyl-carrier protein]. Ultra-long-chain di-unsaturated acyl-[acyl-carrier protein] + NAD+ <=> Ultra-long-chain di-unsaturated trans-2-enoyl-[acyl-carrier protein] + NADH + H+ (R13273, EC 1.3.1.118). Catalysed by meromycolic acid enoyl-[acyl-carrier protein] reductase: fabI.

Cobalamin biosynthesis, aerobic, uroporphyrinogen III => precorrin 2 => cobyrinate a,c-diamide (module M00925, partly present):
Step 1: Uroporphyrinogen III <=> Precorrin 2. Reaction R03194 (cobA, D8W71_25205), as in step 6 of module M00846.
Step 2: Precorrin 2 <=> Precorrin 3A. S-Adenosyl-L-methionine + Precorrin 2 <=> S-Adenosyl-L-homocysteine + Precorrin 3A + H+ (R03948, EC 2.1.1.130). Catalysed by precorrin-2 C20-methyltransferase / precorrin-3B C17-methyltransferase: cobJ (D8W71_17140).
Step 3: Precorrin 3A <=> Precorrin 3B. Precorrin 3A + Oxygen + NADH + H+ <=> Precorrin 3B + NAD+ + H2O (R05217, EC 1.14.13.83). Catalysed by precorrin-3B synthase: cobG (D8W71_17150).
Step 4: Precorrin 3B <=> Precorrin 4. S-Adenosyl-L-methionine + Precorrin 3B <=> S-Adenosyl-L-homocysteine + Precorrin 4 (R05180, EC 2.1.1.131). Catalysed by precorrin-2 C20-methyltransferase / precorrin-3B C17-methyltransferase: cobJ.
Step 5: Precorrin 4 <=> Precorrin 5. S-Adenosyl-L-methionine + Precorrin 4 <=> S-Adenosyl-L-homocysteine + Precorrin 5 (R05181, EC 2.1.1.133). Catalysed by precorrin-4/cobalt-precorrin-4 C11-methyltransferase: D8W71_02605.
Step 6: Precorrin 5 <=> Precorrin 6X. Precorrin 6X + Acetate + S-Adenosyl-L-homocysteine <=> Precorrin 5 + S-Adenosyl-L-methionine + H2O (R05219, EC 2.1.1.152). Catalysed by precorrin-6A synthase: D8W71_02600.
Step 7: Precorrin 6X <=> Precorrin 6Y. Precorrin 6Y + NADP+ <=> Precorrin 6X + NADPH + H+ (R05150, EC 1.3.1.54). Catalysed by precorrin-6A/cobalt-precorrin-6A reductase: D8W71_17135.
Step 8: Precorrin 6Y <=> Precorrin 8X. 2 S-Adenosyl-L-methionine + Precorrin 6Y <=> 2 S-Adenosyl-L-homocysteine + Precorrin 8X + CO2 (R05149, EC 2.1.1.132). Catalysed by precorrin-6B C5,15-methyltransferase / cobalt-precorrin-6B C5,C15-methyltransferase: cbiE (D8W71_17130).
Step 9: Precorrin 8X <=> Hydrogenobyrinate (R05177, EC 5.4.99.61). Catalysed by precorrin-8X/cobalt-precorrin-8 methylmutase: D8W71_17145.
Step 10: Hydrogenobyrinate <=> Hydrogenobyrinate a,c diamide. Hydrogenobyrinate + 2 L-Glutamine + 2 ATP + 2 H2O <=> Hydrogenobyrinate a,c diamide + 2 Orthophosphate + 2 L-Glutamate + 2 ADP (R05224, EC 6.3.5.9). Catalysed by cobyrinic acid a,c-diamide synthase: D8W71_15210.
Step 11: Hydrogenobyrinate a,c diamide <=> Cob(II)yrinate a,c diamide. Hydrogenobyrinate a,c diamide + Cobalt ion + ATP + H2O <=> Cob(II)yrinate a,c diamide + Orthophosphate + ADP + H+ (R05227, EC 6.6.1.2). Catalysed by cobaltochelatase CobN: cobN (D8W71_17160).

Heme biosynthesis, plants and bacteria, glutamate => heme (module M00121, partly present):
Step 1: L-Glutamate <=> L-Glutamyl-tRNA(Glu). tRNA(Glu) + L-Glutamate + ATP <=> L-Glutamyl-tRNA(Glu) + Diphosphate + AMP (R05578, EC 6.1.1.17). Catalysed by glutamyl-tRNA synthetase: D8W71_01115, D8W71_14745.
Step 2: L-Glutamyl-tRNA(Glu) <=> (S)-4-Amino-5-oxopentanoate. Reaction R04109 (D8W71_25215), as in step 1 of module M00926.
Step 3: (S)-4-Amino-5-oxopentanoate <=> 5-Aminolevulinate. Reaction R02272 (D8W71_11670, hemL), as in step 2 of module M00926.
Step 4: 5-Aminolevulinate <=> Porphobilinogen. Reaction R00036 (hemB), as in step 3 of module M00926.
Step 5: Porphobilinogen <=> Hydroxymethylbilane. Reaction R00084 (D8W71_25210), as in step 4 of module M00926.
Step 6: Hydroxymethylbilane <=> Uroporphyrinogen III. Reaction R03165 (D8W71_10090, D8W71_14160, D8W71_25205), as in step 5 of module M00926.
Step 7: Uroporphyrinogen III <=> Coproporphyrinogen III. Reaction R03197 (hemE), as in step 6 of module M00926.
Step 8: Coproporphyrinogen III <=> Protoporphyrinogen IX. Reaction R03220 or R06895. No gene is listed for this step.
Step 9: Protoporphyrinogen IX <=> Protoporphyrin. Protoporphyrinogen IX + 3 Oxygen <=> Protoporphyrin + 3 Hydrogen peroxide (R03222, EC 1.3.3.4). Catalysed by protoporphyrinogen/coproporphyrinogen III oxidase: D8W71_16125. Alternatively: Protoporphyrinogen IX + 3 Quinone <=> Protoporphyrin + 3 Hydroquinone (R09489, EC 1.3.5.3). Catalysed by menaquinone-dependent protoporphyrinogen oxidase: D8W71_01890.
Step 10: Protoporphyrin <=> Heme. Protoporphyrin + Fe2+ <=> Heme + 2 H+ (R00310, EC 4.98.1.1). Catalysed by protoporphyrin/coproporphyrin ferrochelatase: D8W71_16785.

Methionine biosynthesis, aspartate => homoserine => methionine (module M00017, partly present):
Step 1: L-Aspartate <=> 4-Phospho-L-aspartate. Reaction R00480 (D8W71_00845), as in step 1 of module M00016.
Step 2: 4-Phospho-L-aspartate <=> L-Aspartate 4-semialdehyde. Reaction R02291 (D8W71_00840), as in step 2 of module M00016.
Step 3: L-Aspartate 4-semialdehyde <=> L-Homoserine. Reaction R01773 (D8W71_22905, D8W71_24310), as in step 3 of module M00018. Alternatively: Reaction R01775 (D8W71_22905, D8W71_24310), as in step 3 of module M00018.
Step 4: L-Homoserine <=> O-Succinyl-L-homoserine. Succinyl-CoA + L-Homoserine <=> CoA + O-Succinyl-L-homoserine (R01777, EC 2.3.1.46). Catalysed by homoserine O-acetyltransferase/O-succinyltransferase: D8W71_13310.
Step 5: O-Succinyl-L-homoserine <=> L-Cystathionine. O-Succinyl-L-homoserine + L-Cysteine <=> L-Cystathionine + Succinate (R03260, EC 2.5.1.48). Catalysed by cystathionine gamma-synthase: D8W71_12510.
Step 6: From the product of step 3: L-Homoserine <=> O-Phospho-L-homoserine. Reaction R01771 (D8W71_22895), as in step 4 of module M00018.
Step 7: O-Phospho-L-homoserine <=> L-Cystathionine. Reaction R13363. No gene is listed for this step.
Step 8: L-Cystathionine <=> L-Homocysteine. Reaction R01286. No gene is listed for this step.
Step 9: L-Homocysteine <=> L-Methionine. 5-Methyltetrahydrofolate + L-Homocysteine <=> Tetrahydrofolate + L-Methionine (R00946, EC 2.1.1.13). Catalysed by 5-methyltetrahydrofolate--homocysteine methyltransferase: D8W71_02160, metH (D8W71_16995). Alternatively: 5-Methyltetrahydropteroyltri-L-glutamate + L-Homocysteine <=> Tetrahydropteroyltri-L-glutamate + L-Methionine (R04405, EC 2.1.1.14). Catalysed by 5-methyltetrahydropteroyltriglutamate--homocysteine methyltransferase: D8W71_01625.

Reductive citrate cycle (Arnon-Buchanan cycle) (module M00173, partly present):
Step 1: Acetyl-CoA <=> Pyruvate. Reaction R01196 or R10866. No gene is listed for this step.
Step 2: Pyruvate <=> Phosphoenolpyruvate. ATP + Pyruvate + H2O <=> AMP + Phosphoenolpyruvate + Orthophosphate (R00199, EC 2.7.9.2). Catalysed by pyruvate, water dikinase: D8W71_02240, D8W71_11745.
Step 3: Phosphoenolpyruvate <=> Oxaloacetate. Orthophosphate + Oxaloacetate <=> H2O + Phosphoenolpyruvate + CO2 (R00345, EC 4.1.1.31). Catalysed by phosphoenolpyruvate carboxylase: D8W71_16615.
  Alternative to steps 2-3: Pyruvate <=> Oxaloacetate. ATP + Pyruvate + HCO3- <=> ADP + Orthophosphate + Oxaloacetate (R00344, EC 6.4.1.1). Catalysed by pyruvate carboxylase: D8W71_14860.
Step 4: Oxaloacetate <=> (S)-Malate. Reaction R00342. No gene is listed for this step.
Step 5: (S)-Malate <=> Fumarate. Reaction R01082 (D8W71_24325), as in step 9 of module M00009.
Step 6: Fumarate <=> Succinate. Reaction R02164 (D8W71_01595, D8W71_13480, D8W71_13475, sdhC, D8W71_13485), as in step 8 of module M00009.
Step 7: Succinate <=> Succinyl-CoA. Reaction R00405 (sucD, D8W71_10515), as in step 7 of module M00009.
Step 8: Succinyl-CoA <=> 2-Oxoglutarate. Reaction R01197. No gene is listed for this step.
Step 9: 2-Oxoglutarate <=> Isocitrate. Reaction R00267 (D8W71_22345), as in step 3 of module M00009.
Step 10: Isocitrate <=> cis-Aconitate. Reaction R01900 (D8W71_16745), as in step 2 of module M00009.
Step 11: cis-Aconitate <=> Citrate. Reaction R01325 (D8W71_16745), as in step 2 of module M00009.
Step 12: Citrate <=> (3S)-Citryl-CoA. Reaction R01322. No gene is listed for this step.
Step 13: (3S)-Citryl-CoA <=> Oxaloacetate + Acetyl-CoA. Reaction R00354. No gene is listed for this step.

Riboflavin biosynthesis, plants and bacteria, GTP => riboflavin/FMN/FAD (module M00125, partly present):
Step 1: GTP <=> 2,5-Diamino-6-(5-phospho-D-ribosylamino)pyrimidin-4(3H)-one. GTP + 4 H2O <=> Formate + 2,5-Diamino-6-(5-phospho-D-ribosylamino)pyrimidin-4(3H)-one + 2 Orthophosphate (R00425, EC 3.5.4.25). Catalysed by 3,4-dihydroxy 2-butanone 4-phosphate synthase / GTP cyclohydrolase II: D8W71_16560.
Step 2: 2,5-Diamino-6-(5-phospho-D-ribosylamino)pyrimidin-4(3H)-one <=> 5-Amino-6-(5'-phosphoribosylamino)uracil. 2,5-Diamino-6-(5-phospho-D-ribosylamino)pyrimidin-4(3H)-one + H2O <=> 5-Amino-6-(5'-phosphoribosylamino)uracil + Ammonia (R03459, EC 3.5.4.26). Catalysed by diaminohydroxyphosphoribosylaminopyrimidine deaminase / 5-amino-6-(5-phosphoribosylamino)uracil reductase: ribD (D8W71_16550).
Step 3: 5-Amino-6-(5'-phosphoribosylamino)uracil <=> 5-Amino-6-(5'-phospho-D-ribitylamino)uracil. 5-Amino-6-(5'-phospho-D-ribitylamino)uracil + NADP+ <=> 5-Amino-6-(5'-phosphoribosylamino)uracil + NADPH + H+ (R03458, EC 1.1.1.193). Catalysed by diaminohydroxyphosphoribosylaminopyrimidine deaminase / 5-amino-6-(5-phosphoribosylamino)uracil reductase: ribD.
Step 4: 5-Amino-6-(5'-phospho-D-ribitylamino)uracil <=> 5-Amino-6-(1-D-ribitylamino)uracil. Reaction R07280. No gene is listed for this step.
Step 5: New starting compound: D-Ribulose 5-phosphate <=> L-3,4-Dihydroxybutan-2-one 4-phosphate. D-Ribulose 5-phosphate <=> L-3,4-Dihydroxybutan-2-one 4-phosphate + Formate (R07281, EC 4.1.99.12). Catalysed by 3,4-dihydroxy 2-butanone 4-phosphate synthase / GTP cyclohydrolase II: D8W71_16560.
Step 6: 5-Amino-6-(1-D-ribitylamino)uracil + L-3,4-Dihydroxybutan-2-one 4-phosphate <=> 6,7-Dimethyl-8-(D-ribityl)lumazine. 5-Amino-6-(1-D-ribitylamino)uracil + L-3,4-Dihydroxybutan-2-one 4-phosphate <=> 6,7-Dimethyl-8-(D-ribityl)lumazine + 2 H2O + Orthophosphate (R04457, EC 2.5.1.78). Catalysed by 6,7-dimethyl-8-ribityllumazine synthase: D8W71_16565, D8W71_23980.
Step 7: 6,7-Dimethyl-8-(D-ribityl)lumazine <=> Riboflavin. 2 6,7-Dimethyl-8-(D-ribityl)lumazine <=> Riboflavin + 5-Amino-6-(1-D-ribitylamino)uracil (R00066, EC 2.5.1.9). Catalysed by riboflavin synthase: D8W71_16555.
Step 8: Riboflavin <=> FMN. ATP + Riboflavin <=> ADP + FMN (R00549, EC 2.7.1.26). Catalysed by riboflavin kinase / FMN adenylyltransferase: D8W71_15390.
Step 9: FMN <=> FAD. ATP + FMN <=> Diphosphate + FAD (R00161, EC 2.7.7.2). Catalysed by riboflavin kinase / FMN adenylyltransferase: D8W71_15390.

Leucine degradation, leucine => acetoacetate + acetyl-CoA (module M00036, partly present):
Step 1: L-Leucine <=> 4-Methyl-2-oxopentanoate. L-Leucine + 2-Oxoglutarate <=> 4-Methyl-2-oxopentanoate + L-Glutamate (R01090, EC 2.6.1.42). Catalysed by branched-chain amino acid aminotransferase: D8W71_02970, D8W71_19010.
Step 2: 4-Methyl-2-oxopentanoate + Enzyme N6-(lipoyl)lysine => [Dihydrolipoyllysine-residue (2-methylpropanoyl)transferase] S-(3-methylbutanoyl)dihydrolipoyllysine. 4-Methyl-2-oxopentanoate + Thiamin diphosphate <=> 3-Methyl-1-hydroxybutyl-ThPP + CO2 (R07601, EC 1.2.4.4). Catalysed by 2-oxoisovalerate dehydrogenase E1 component subunit alpha: pdhA (D8W71_01380); 2-oxoisovalerate dehydrogenase E1 component subunit beta: D8W71_01375; 2-oxoisovalerate dehydrogenase E1 component: D8W71_08755. Then: 3-Methyl-1-hydroxybutyl-ThPP + Enzyme N6-(lipoyl)lysine <=> [Dihydrolipoyllysine-residue (2-methylpropanoyl)transferase] S-(3-methylbutanoyl)dihydrolipoyllysine + Thiamin diphosphate (R07602, EC 1.2.4.4). Catalysed by 2-oxoisovalerate dehydrogenase E1 component subunit alpha: pdhA; 2-oxoisovalerate dehydrogenase E1 component subunit beta: D8W71_01375; 2-oxoisovalerate dehydrogenase E1 component: D8W71_08755.
Step 3: [Dihydrolipoyllysine-residue (2-methylpropanoyl)transferase] S-(3-methylbutanoyl)dihydrolipoyllysine <=> 3-Methylbutanoyl-CoA + Enzyme N6-(dihydrolipoyl)lysine. 3-Methylbutanoyl-CoA + Enzyme N6-(dihydrolipoyl)lysine <=> CoA + [Dihydrolipoyllysine-residue (2-methylpropanoyl)transferase] S-(3-methylbutanoyl)dihydrolipoyllysine (R04097, EC 2.3.1.168). Catalysed by 2-oxoisovalerate dehydrogenase E2 component (dihydrolipoyl transacylase): D8W71_01370.
Step 4: Enzyme N6-(dihydrolipoyl)lysine <=> Enzyme N6-(lipoyl)lysine. Reaction R07618 (lpdA), as in step 6 of module M00009.
Step 5: From the product of step 3: 3-Methylbutanoyl-CoA <=> 3-Methylcrotonyl-CoA. 3-Methylbutanoyl-CoA + FAD <=> 3-Methylcrotonyl-CoA + FADH2 (R04095, EC 1.3.8.7). Catalysed by acyl-CoA dehydrogenase: D8W71_00475, D8W71_01460, D8W71_07340, D8W71_08240, D8W71_14295, D8W71_15275, D8W71_24520, D8W71_26610, D8W71_26685.
